One subsystem of SRR9205560.asm1 (Gibbons-Lab/2021_microbiome_course_data), a genome-scale metabolic model of an organism or community that the file does not name: 16 reactions and 6 genes.
The model file names no subsystems; reactions are grouped by the subsystem or pathway that their identifiers have in BiGG, VMH, KEGG or MetaCyc, so a group may be only a fragment of its pathway.

1. Ampicilin  transport out via proton antiport TtgABC system  cytoplasmexternal
   Ampicillin [cytosol] + H+ [periplasm] -> Ampicillin [extracellular space] + H+ [cytosol]
   Genes: k141_63_322 or (k141_116_29 and k141_13_26 and k141_80_259)

2. Ampicilin  transport out via proton antiport TtgABC system  periplasmexternal
   Ampicillin [periplasm] + H+ [periplasm] -> Ampicillin [extracellular space] + H+ [cytosol]
   Genes: k141_63_322 or (k141_116_29 and k141_13_26 and k141_80_259)

3. Chloramphenicol extrusion
   Chloramphenicol [cytosol] + H+ [periplasm] -> Chloramphenicol [extracellular space] + H+ [cytosol]
   Genes: k141_63_322 or (k141_116_29 and k141_13_26 and k141_80_259)

4. Chloramphenicol extrusion via ABC system
   ATP [cytosol] + Chloramphenicol [cytosol] + H2O [cytosol] -> ADP [cytosol] + Chloramphenicol [extracellular space] + H+ [cytosol] + Phosphate [cytosol]
   Genes: k141_137_157

5. Formaldehyde extrusion pump
   Formaldehyde [cytosol] + H+ [periplasm] -> Formaldehyde [extracellular space] + H+ [cytosol]
   Genes: k141_116_29 and k141_13_26 and k141_80_259

6. Formaldehyde extrusion  pp
   Formaldehyde [cytosol] + H+ [periplasm] -> Formaldehyde [periplasm] + H+ [cytosol]
   Genes: k141_156_131

7. Indole transport out via proton antiport  cytosolexternal
   H+ [periplasm] + Indole [cytosol] -> H+ [cytosol] + Indole [extracellular space]
   Genes: k141_63_322 or (k141_116_29 and k141_13_26 and k141_80_259)

8. Indole transport out via proton antiport  periplasmexternal
   H+ [periplasm] + Indole [periplasm] -> H+ [cytosol] + Indole [extracellular space]
   Genes: k141_63_322 or (k141_116_29 and k141_13_26 and k141_80_259)

9. M xylene  transport out via proton antiport  cytosolexternal
   H+ [periplasm] + M-Xylene [cytosol] -> H+ [cytosol] + M-Xylene [extracellular space]
   Genes: k141_63_322 or (k141_116_29 and k141_13_26 and k141_80_259)

10. M xylene transport out via proton antiport  periplasmexternal
   H+ [periplasm] + M-Xylene [periplasm] -> H+ [cytosol] + M-Xylene [extracellular space]
   Genes: k141_63_322 or (k141_116_29 and k141_13_26 and k141_80_259)

11. Phenylethanol extrusiont via ABC system
   ATP [cytosol] + H2O [cytosol] + Phenylethyl alcohol [cytosol] -> ADP [cytosol] + H+ [cytosol] + Phenylethyl alcohol [extracellular space] + Phosphate [cytosol]
   Genes: k141_137_157

12. P xylene  transport out via proton antiport  cytosolexternal
   H+ [periplasm] + P-methyltoluene [cytosol] -> H+ [cytosol] + P-methyltoluene [extracellular space]
   Genes: k141_63_322 or (k141_116_29 and k141_13_26 and k141_80_259)

13. P xylene transport out via proton antiport  periplasmexternal
   H+ [periplasm] + P-methyltoluene [periplasm] -> H+ [cytosol] + P-methyltoluene [extracellular space]
   Genes: k141_63_322 or (k141_116_29 and k141_13_26 and k141_80_259)

14. Toluene  transport out via proton antiport  cytosolexternal
   H+ [periplasm] + Toluene [cytosol] -> H+ [cytosol] + Toluene [extracellular space]
   Genes: k141_63_322 or (k141_116_29 and k141_13_26 and k141_80_259)

15. Toluene transport out via proton antiport  periplasmexternal
   H+ [periplasm] + Toluene [periplasm] -> H+ [cytosol] + Toluene [extracellular space]
   Genes: k141_63_322 or (k141_116_29 and k141_13_26 and k141_80_259)

16. Tetracycline transport via TtgABC  system
   H+ [periplasm] + Tetracycline [cytosol] -> H+ [cytosol] + Tetracycline [extracellular space]
   Genes: k141_63_322 or (k141_116_29 and k141_13_26 and k141_80_259)

Subsystem: Transport, solvent extrusion